Generated by homology with MetaCyc database (JunGeng/Microbiota-D3): TCA cycle VII (acetate-producers)
Organism: Faecalibacterium prausnitzii
4 reactions and 4 genes.

reaction | equation | compartment | EC | gene rule | PMID
fumarase;fumarate hydratase;fumarase C;fumarase A;fumarase B | (S)-malate <-> fumarate + H2O | system | 4.2.1.2 | WP_005936462.1 | -
citrate synthase | acetyl-CoA + oxaloacetate + H2O -> citrate + CoA + H+ | system | 2.3.3.16, 2.3.3.1 | WP_005931146.1 | -
isocitrate dehydrogenase;NADP-dependent isocitrate dehydrogenase;NADP+-dependent isocitrate dehydrogenase | NADP+ + D-threo-isocitrate <-> 2-oxoglutarate + CO2 + NADPH | system | 1.1.1.42 | WP_005930182.1 | -
succinate dehydrogenase (quinone) | ETR-Quinones + succinate -> ETR-Quinols + fumarate | system | 1.3.5.1 | WP_005935834.1 | -

Genes: WP_005936462.1, WP_005931146.1, WP_005930182.1, WP_005935834.1